Naphthalene degradation in Bordetella pertussis Tohama I
Subsystem of Bordetella pertussis Tohama I (ModelSEED/ProjectNotebooks), a genome-scale metabolic model of Bordetella pertussis Tohama I. It holds 3 reactions and 1 gene.
The model file names no subsystems; reactions are grouped by the subsystem or pathway that their identifiers have in BiGG, VMH, KEGG or MetaCyc, so a group may be only a fragment of its pathway.

- m-Cresotic acid + NADH + 2 H+ + O2 -> CO2 + NAD + 4-Methylcatechol + H2O in the cytosol. salicylate,NADH:oxygen oxidoreductase (EC 1.14.13.1), encoded by peg_1713.
- NADH + 2 H+ + O2 + 4-Hydroxymethylsalicylate -> CO2 + 4-Hydroxymethylcatechol + NAD + H2O in the cytosol. salicylate,NADH:oxygen oxidoreductase (EC 1.14.13.1), encoded by peg_1713.
- NADH + 3-Methylsalicylate + 2 H+ + O2 -> CO2 + 3-Methylcatechol + NAD + H2O in the cytosol. salicylate,NADH:oxygen oxidoreductase (EC 1.14.13.1), encoded by peg_1713.